One subsystem of AGORA2 Enterococcus faecalis B653, a genome-scale metabolic model of Enterococcus faecalis B653, version 2.01: 10 reactions and 13 genes.

1. 1,4-beta-D-Glucan glucohydrolase, EC 3.2.1.21
   cellobiose + H2O -> 2 D-glucose  (cytosol)
   Genes: WOQ_RS09555 or WOQ_RS08125 or WOQ_RS08150 or WOQ_RS06945

2. beta-glucosidase (methyl-alpha-D-glucoside), EC 3.2.1.21
   H2O + alpha-Methyl-D-glucoside <-> D-glucose + methanol  (cytosol)
   Genes: WOQ_RS08125 or WOQ_RS08150 or WOQ_RS06945 or WOQ_RS09555

3. beta-glucosidase, EC 3.2.1.21
   H2O + beta-Methylglucoside <-> D-glucose + methanol  (cytosol)
   Genes: WOQ_RS09555 or WOQ_RS08125 or WOQ_RS08150 or WOQ_RS06945

4. Maltose phosphorylase, EC 2.4.1.8
   Maltose + phosphate <-> beta D-Glucose 1-phosphate + D-glucose  (cytosol)
   Genes: WOQ_RS06625 and unknown gene

5. alpha,alpha-Trehalose:orthophosphate beta-D-glucosyltransferase, EC 2.4.1.64
   phosphate + Trehalose <-> beta D-Glucose 1-phosphate + D-glucose  (cytosol)
   Genes: unknown gene and WOQ_RS06625

6. beta-fructofuranosidase, EC 3.2.1.26
   H2O + Sucrose 6-phosphate -> D-Fructose + D-Glucose 6-phosphate  (cytosol)

7. trehalose 6-phosphate:phosphate b-D-glucosyltransferase, EC 2.4.1.216
   phosphate + alpha,alpha-Trehalose 6-phosphate <-> D-Glucose 1-phosphate + D-Glucose 6-phosphate  (cytosol)
   Genes: WOQ_RS15820

8. Alpha-Glucosidase, EC 3.2.1.20
   H2O + Maltose -> 2 D-glucose  (cytosol)
   Genes: WOQ_RS08635 or WOQ_RS10640

9. maltose-6-phosphate hydrolase, EC 3.2.1.122
   H2O + Maltose 6-phosphate -> D-Glucose 6-phosphate + D-glucose  (cytosol)

10. maltose O-acetyltransferase, EC 2.3.1.79
   Acetyl-CoA + Maltose <-> Acetyl-maltose + CoA  (cytosol)
   Genes: WOQ_RS04220 or WOQ_RS14990 or WOQ_RS14925 or WOQ_RS17100 or WOQ_RS07245

Genes: WOQ_RS09555, WOQ_RS08125, WOQ_RS08150, WOQ_RS06945, WOQ_RS08635, WOQ_RS10640, WOQ_RS04220, WOQ_RS14990, WOQ_RS14925, WOQ_RS17100, WOQ_RS07245, WOQ_RS06625, WOQ_RS15820

Subsystem: Starch and sucrose metabolism